filtered-Reactions.tbl (DriesClose/Validation-PaRMMoSaHN): glutathione-mediated detoxification I
Organism: an organism or community that the file does not name
7 reactions and 5 genes.

- H2O + L-Cysteine => H+ + Pyruvate + NH3 + H2S in the cytosol. L-Cysteine hydrogen-sulfide-lyase (deaminating; pyruvate-forming) (EC 4.4.1.1, 4.2.1.15), encoded by BCPNCO_00570 or BCPNCO_02180 or BCPNCO_02185 or BCPNCO_04915 or BCPNCO_14250.
- H2O + L-Cystine <=> Pyruvate + NH3 + Thiocysteine in the cytosol. L-Cystine L-Cysteine-lyase (deaminating) (EC 4.4.1.1, 4.2.1.15), encoded by BCPNCO_00570 or BCPNCO_02180 or BCPNCO_02185 or BCPNCO_04915 or BCPNCO_14250.
- H2O + Cystathionine => Pyruvate + NH3 + Homocysteine in the cytosol. Cystathionine L-homocysteine-lyase (deaminating) (EC 4.4.1.13, 4.4.1.6, 4.4.1.8), encoded by BCPNCO_00570 or BCPNCO_02185 or BCPNCO_04915 or BCPNCO_14250.
- H2O + Selenocystathionine => Pyruvate + NH3 + Selenohomocysteine in the cytosol. Selenocystathionine L-homocysteine-lyase (deaminating) (EC 4.4.1.13, 4.4.1.6, 4.4.1.8), encoded by BCPNCO_00570 or BCPNCO_02185 or BCPNCO_04915 or BCPNCO_14250.
- H2O + H+ + S-Alkyl-L-cysteine => Pyruvate + NH3 + Alkyl thiol in the cytosol. S-Alkyl-L-cysteine alkylthiol-lyase (deaminating) (EC 4.4.1.13, 4.4.1.6, 4.4.1.8), encoded by BCPNCO_00570 or BCPNCO_02185 or BCPNCO_04915 or BCPNCO_14250.
- H2O + H+ + S-Aryl-L-cysteine => Pyruvate + NH3 + RSH in the cytosol. RS-CH2-CH(NH3+)COO- thiol-lyase (deaminating) (EC 4.4.1.13, 4.4.1.6, 4.4.1.8), encoded by BCPNCO_00570 or BCPNCO_02185 or BCPNCO_04915 or BCPNCO_14250.
- H2O + (2R)-2-azaniumyl-4-{[(2R)-2-azaniumyl-2-carboxylatoethyl]sulfanyl}butanoate => Pyruvate + NH3 + Homocysteine in the cytosol. L-cystathionine L-homocysteine-lyase (deaminating; pyruvate-forming) (EC 4.4.1.13, 4.4.1.6, 4.4.1.8), encoded by BCPNCO_00570 or BCPNCO_02185 or BCPNCO_04915 or BCPNCO_14250.

Genes: BCPNCO_00570, BCPNCO_02180, BCPNCO_02185, BCPNCO_04915, BCPNCO_14250